Path2Models BMID000000141938: Reactions with no subsystem (part 6 of 6)
Organism: Parvibaculum lavamentivorans (strain DS-1 / DSM 13023 / NCIMB 13966)
786 reactions and 582 genes.

- H2O + XXLG xyloglucan oligosaccharide <=> beta-D-galactose + XXXG xyloglucan oligosaccharide in the intracellular. MNXR22116_i (EC 3.2.1.23), encoded by MetaCyc_GHQA_1964_MONOMER.
- H2O + a beta-D-galactoside <=> beta-D-galactose + a non galactosylated galactose acceptor in the intracellular. MNXR61701_i (EC 3.2.1.23), encoded by MetaCyc_GHQA_1964_MONOMER.
- 2 a biotinylated [BCCP monomer] <=> a biotinylated [BCCP dimer] in the intracellular. MNXR22800_i, no gene assigned.
- H(+) + ascorbate + L-dehydroascorbate <=> 2 Ascorbate radical in the intracellular. MNXR57496_i (EC 1.11.1.11), no gene assigned.
- 2 H2O + 2 Ascorbate radical <=> 2 H(+) + 2 ascorbate + hydrogen peroxide in the intracellular. MNXR56782_i (EC 1.11.1.11), no gene assigned.
- H(+) + 2 ascorbate + hydrogen peroxide <=> ascorbate + 2 H2O + L-dehydroascorbate in the intracellular. MNXR22154_i (EC 1.11.1.11), no gene assigned.
- H(+) + H2O + L-dehydroascorbate <=> dehydroascorbate (bicyclic form) in the intracellular. MNXR22392_i, no gene assigned.
- H(+) + 2,3-diketogulonate <=> dehydroascorbate (bicyclic form) in the intracellular. MNXR22391_i, no gene assigned.
- 3 H(+) + L-threonate + oxalate(2-) <=> hydrogen peroxide + dehydroascorbate (bicyclic form) in the intracellular. MNXR22393_i, no gene assigned.
- 3 H(+) + cyclic-2,3-O-oxalyl-L-threonate <=> dehydroascorbate (bicyclic form) in the intracellular. MNXR22397_i, no gene assigned.
- isocitrate(3-) <=> citrate in the intracellular. citrate hydroxymutase (EC 4.2.1.3), encoded by Plav_1402.
- (2S)-2-isopropylmalate(2-) <=> (2R,3S)-3-isopropylmalate(2-) in the intracellular. 3-isopropylmalate dehydratase (EC 4.2.1.33), encoded by Plav_1423 or Plav_1424 or MetaCyc_GHQA_1440_MONOMER or MetaCyc_GHQA_1441_MONOMER.
- ATP + double-stranded DNA <=> a negatively supercoiled DNA + ADP + phosphate in the intracellular. MNXR61838_i (EC 5.99.1.3), encoded by MetaCyc_GHQA_7_MONOMER or MetaCyc_GHQA_2913_MONOMER or MetaCyc_GHQA_3091_MONOMER or MetaCyc_GHQA_3296_MONOMER.
- a negatively supercoiled DNA <=> a relaxed DNA in the intracellular. MNXR20040_i (EC 5.99.1.2), encoded by MetaCyc_GHQA_2866_MONOMER or MetaCyc_GHQA_3431_MONOMER.
- H(+) + 3-isopropenyl-6-oxoheptanoate <=> 7-hydroxy-4-isopropenyl-7-methyloxepan-2-one in the intracellular. MNXR24096_i (EC 1.14.13.105), no gene assigned.
- (S)-4,5-dihydroxypentane-2,3-dione <=> (2S,4S)-2-methyl-2,4-dihydroxydihydrofuran-3-one in the intracellular. MNXR20792_i, no gene assigned.
- H2O + (2S,4S)-2-methyl-2,4-dihydroxydihydrofuran-3-one <=> (2S,4S)-2-methyl-2,3,3,4-tetrahydroxytetrahydrofuran in the intracellular. MNXR20794_i, no gene assigned.
- (S)-4,5-dihydroxypentane-2,3-dione <=> (2R,4S)-2-methyl-2,4-dihydroxydihydrofuran-3-one in the intracellular. MNXR62124_i, no gene assigned.
- H2O + (2R,4S)-2-methyl-2,4-dihydroxydihydrofuran-3-one <=> (2R,4S)-2-methyltetrahydrofuran-2,3,3,4-tetrol in the intracellular. MNXR62125_i, no gene assigned.
- 2-Hydroxy-2,4-pentadienoate <=> (3Z)-2-oxopent-3-enoate in the intracellular. MNXR63002_i, no gene assigned.
- cellodextrin <=> cellulose + H2O in the intracellular. MNXR49662_i (EC 3.2.1.4), encoded by MetaCyc_GHQA_1963_MONOMER.
- 3-oxo-24-ethyl-cholest-5-ene <=> 3-oxo-24-ethyl-cholest-4-ene in the intracellular. MNXR22368_i (EC 5.3.3.1), no gene assigned.
- 2,3-diketogulonate <=> 2-carboxy-L-xylonolactone in the intracellular. MNXR22398_i, no gene assigned.
- H2O + 2-carboxy-L-xylonolactone <=> H(+) + 2-carboxy-L-threo-pentonate in the intracellular. MNXR22399_i, no gene assigned.
- cyclic- 3,4-O-oxalyl-L-threonate <=> cyclic-2,3-O-oxalyl-L-threonate in the intracellular. MNXR22400_i, no gene assigned.
- H(+) + H2O + N-methylmyosmine <=> H(+) + pseudooxynicotine in the intracellular. MNXR62778_i, no gene assigned.
- sedoheptulose 7-phosphate(2-) <=> D-glycero-D-manno-heptose 7-phosphate in the intracellular. D-glycero-beta-D-manno-heptose-7-phosphate aldose-ketose-isomerase (EC 5.3.1.28), encoded by MetaCyc_GHQA_1923_MONOMER.
- ATP + cob(I)yrinate a,c-diamide <=> adenosylcob(III)yrinate a,c-diamide + triphosphate(4-) in the intracellular. MNXR62102_i (EC 2.5.1.17), encoded by MetaCyc_GHQA_1627_MONOMER.
- (S)-methylmalonyl-CoA <=> (R)-methylmalonyl-CoA in the intracellular. MNXR62032_i (EC 5.1.99.1), encoded by MetaCyc_GHQA_3254_MONOMER.
- D-arabinose 5-phosphate <=> D-ribulose 5-phosphate(2-) in the intracellular. D-arabinose-5-phosphate aldose-ketose-isomerase (EC 5.3.1.13), encoded by MetaCyc_GHQA_1927_MONOMER.
- protein polypeptide chain + Arg-tRNA(Arg) <=> tRNA(Arg) + a [protein]-L-arginine in the intracellular. MNXR61880_i (EC 2.3.2.8), encoded by MetaCyc_GHQA_2919_MONOMER.
- H2O + (24E)-3alpha,7alpha,12alpha-trihydroxy-5beta-cholest-24-en-26-oyl-CoA <=> (24R,25R)-3α,7α,12α,24-tetrahydroxy-5β-cholestanoyl CoA in the intracellular. MNXR58306_i (EC 4.2.1.107), encoded by MetaCyc_GHQA_497_MONOMER or MetaCyc_GHQA_1826_MONOMER.
- H2O + 1,6-anhydro-N-acetyl-beta-muramate + ATP <=> H(+) + N-acetyl-beta-muramate 6-phosphate + ADP in the intracellular. ATP:1,6-anhydro-N-acetylmuramate 6-phosphotransferase (EC 2.7.1.170), encoded by MetaCyc_GHQA_3312_MONOMER.
- H2O + myristoyl-CoA(4-) <=> H(+) + CoA + myristate in the intracellular. MNXR1986_i (EC 3.1.2.2, 3.1.2.20), encoded by MetaCyc_GHQA_2885_MONOMER.
- cleaved repressor LexA <=> repressor LexA in the intracellular. MNXR19906_i (EC 3.4.21.88), encoded by MetaCyc_GHQA_3222_MONOMER.
- 3-methyladenine + a DNA containing a purinic site <=> a DNA with alkylated adenine + H2O in the intracellular. MNXR24216_i (EC 3.2.2.20), encoded by MetaCyc_GHQA_757_MONOMER.
- CoA + ATP + (3S)-3-isopropenyl-6-oxoheptanoate <=> (3S)-3-isopropenyl-6-oxoheptanoyl-CoA + ADP + phosphate in the intracellular. MNXR23805_i, no gene assigned.
- H(+) + (1R,4S)-1-hydroxylimonen-2-one + reduced DCPIP <=> (1R,2R,4S)-limonene-1,2-diol + 2,6-dichloroindophenol in the intracellular. MNXR23801_i, encoded by MetaCyc_GHQA_1150_MONOMER.
- H2O + lauroyl-CoA(4-) <=> H(+) + CoA + laurate in the intracellular. MNXR1985_i (EC 2.3.1.16, 3.1.2.2, 3.1.2.20), no gene assigned.
- AMP + RNase II substrate with no poly-A tail <=> RNase II poly-A substrate mRNA in the intracellular. MNXR24324_i (EC 3.1.13.1), encoded by MetaCyc_GHQA_536_MONOMER or MetaCyc_GHQA_3324_MONOMER or MetaCyc_GHQA_2865_MONOMER.
- a peptidoglycan dimer (meso-diaminopimelate containing) + 2 H2O <=> a peptidoglycan with D,D cross-links (meso-diaminopimelate containing) + 2 D-alanine zwitterion + Undecaprenyl diphosphate in the intracellular. MNXR62348_i (EC 3.4.16.4), encoded by MetaCyc_GHQA_2831_MONOMER or MetaCyc_GHQA_3153_MONOMER.
- H(+) + a peptidoglycan with D,D cross-link (S. aureus) + 4 D-alanine zwitterion + Undecaprenyl diphosphate <=> 2 a peptidoglycan dimer (S. aureus) + 3 H2O in the intracellular. MNXR62278_i (EC 3.4.16.4), encoded by MetaCyc_GHQA_2831_MONOMER or MetaCyc_GHQA_3153_MONOMER.
- H(+) + a peptidoglycan dimer (S. aureus) + Undecaprenyl diphosphate <=> 2 undecaprenyldiphospho-N-acetyl-(N-acetylglucosaminyl)muramoyl-L-alanyl-D-isoglutaminyl-(glycyl)5-L-lysyl-D-alanyl-D-alanine in the intracellular. MNXR62347_i (EC 2.4.1.129), encoded by MetaCyc_GHQA_8_MONOMER or MetaCyc_GHQA_909_MONOMER or MetaCyc_GHQA_2443_MONOMER or MetaCyc_GHQA_2510_MONOMER or MetaCyc_GHQA_3322_MONOMER.
- D-alanine zwitterion + a N-acetylglucosamine--N-acetylmuramyl-(tetrapeptide) pyrophosphoryl-undecaprenol <=> a lipid II + H2O in the intracellular. MNXR19851_i (EC 3.4.16.4), encoded by MetaCyc_GHQA_2831_MONOMER or MetaCyc_GHQA_3153_MONOMER.
- H(+) + a peptidoglycan with D,D cross-link (E. faecium) + 4 D-alanine zwitterion + Undecaprenyl diphosphate <=> 2 a peptidoglycan dimer (E. faeciums) + 3 H2O in the intracellular. MNXR62358_i (EC 3.4.16.4), encoded by MetaCyc_GHQA_2831_MONOMER or MetaCyc_GHQA_3153_MONOMER.
- H(+) + a peptidoglycan dimer (E. faeciums) + Undecaprenyl diphosphate <=> 2 N-acetylmuramoyl-L-alanyl-D-isoglutaminyl-N-(β-D-asparaginyl)-L-lysyl-D-alanyl-D-alanine-diphosphoundecaprenyl-N-acetylglucosamine in the intracellular. MNXR62357_i (EC 2.4.1.129), encoded by MetaCyc_GHQA_8_MONOMER or MetaCyc_GHQA_909_MONOMER or MetaCyc_GHQA_2443_MONOMER or MetaCyc_GHQA_2510_MONOMER or MetaCyc_GHQA_3322_MONOMER.
- 4 H2O + 2 a peptidoglycan dimer (mycobacteria) <=> H(+) + a peptidoglycan with D,D cross-links (mycobacteria) + 4 D-alanine zwitterion + ω, mono-trans,octa-cis-decaprenyl diphosphate in the intracellular. MNXR21182_i, encoded by MetaCyc_GHQA_8_MONOMER.
- H(+) + ω, mono-trans,octa-cis-decaprenyl diphosphate + a peptidoglycan dimer (mycobacteria) <=> 2 N-acetylglucosamine--N-acetylmuramyl-(pentapeptide) pyrophosphoryl-decaprenol in the intracellular. MNXR21372_i (EC 2.4.1.-), encoded by MetaCyc_GHQA_8_MONOMER.
- 4 H2O + 2 a peptidoglycan dimer (mycobacteria) <=> H(+) + a peptidoglycan with L,D cross-links (mycobacteria) + 4 D-alanine zwitterion + ω, mono-trans,octa-cis-decaprenyl diphosphate in the intracellular. MNXR21181_i, no gene assigned.
- undecaprenyldiphosphonato-N-acetyl-(N-acetylglucosaminyl)muramoyl-L-alanyl-gamma-D-glutamyl-L-lysyl-D-alanyl-D-alanine + peptidoglycan <=> peptidoglycan + Undecaprenyl diphosphate in the intracellular. MNXR61525_i (EC 2.4.1.129), encoded by MetaCyc_GHQA_8_MONOMER or MetaCyc_GHQA_909_MONOMER or MetaCyc_GHQA_2443_MONOMER or MetaCyc_GHQA_2510_MONOMER or MetaCyc_GHQA_3322_MONOMER.
- H2O + peptidoglycan <=> N-acetyl-D-glucosamine + a peptidoglycan with cleaved N-acetyl-glucosamine in the intracellular. MNXR61699_i (EC 3.2.1.17), encoded by MetaCyc_GHQA_2190_MONOMER.
- H2O + beta-D-GlcpNAc-(1->4)-beta-D-GlcpNAc-(1->4)-beta-D-GlcpNAc <=> N-acetyl-D-glucosamine + N,N'-diacetylchitobiose in the intracellular. MNXR62645_i (EC 3.2.1.52), encoded by MetaCyc_GHQA_3066_MONOMER.
- H(+) + a peptidoglycan dimer (tetrapeptide) + Undecaprenyl diphosphate <=> 2 N-acetylmuramoyl-L-alanyl-D-isoglutaminyl-N-(β-D-asparaginyl)-L-lysyl-D-alanine-diphosphoundecaprenyl-N-acetylglucosamine in the intracellular. MNXR62355_i (EC 2.4.1.129), encoded by MetaCyc_GHQA_8_MONOMER or MetaCyc_GHQA_909_MONOMER or MetaCyc_GHQA_2443_MONOMER or MetaCyc_GHQA_2510_MONOMER or MetaCyc_GHQA_3322_MONOMER.
- H(+) + a peptidoglycan dimer (meso-diaminopimelate containing) + Undecaprenyl diphosphate <=> 2 N-acetylmuramoyl-L-alanyl-D-glutamyl-meso-2,6-diaminopimelyl-D-alanyl-D-alanine-diphosphoundecaprenyl-N-acetylglucosamine in the intracellular. MNXR63920_i (EC 2.4.1.129), encoded by MetaCyc_GHQA_1882_MONOMER or MetaCyc_GHQA_8_MONOMER or MetaCyc_GHQA_909_MONOMER or MetaCyc_GHQA_2443_MONOMER or MetaCyc_GHQA_2510_MONOMER or MetaCyc_GHQA_3322_MONOMER.
- H2O + salicyl-6-hydroxy-2-cyclohexene-on-oyl <=> H(+) + salicyl alcohol + 6-hydroxy-2-cyclohexen-one-carboxylate in the intracellular. MNXR22021_i (EC 3.1.1.1), encoded by MetaCyc_GHQA_1064_MONOMER or MetaCyc_GHQA_1650_MONOMER or MetaCyc_GHQA_3287_MONOMER.
- H2O + benzyl-6-hydroxy-2-cyclohexene-on-oyl <=> H(+) + benzyl alcohol + 6-hydroxy-2-cyclohexen-one-carboxylate in the intracellular. MNXR22022_i (EC 3.1.1.1), encoded by MetaCyc_GHQA_1064_MONOMER or MetaCyc_GHQA_1650_MONOMER or MetaCyc_GHQA_3287_MONOMER.
- an AP(apurinic or apyrimidinic) site created by glycosylic bond cleavage <=> a damaged DNA (purine or pyrimidine) in the intracellular. MNXR24139_i (EC 3.2.2.23), encoded by MetaCyc_GHQA_3705_MONOMER.
- H(+) + dTDP + alpha-D-FucNAc4-(1->4)-beta-D-ManNAcA-(1->4)-D-GlcNAc-undecaprenyl diphosphate <=> beta-D-ManNAcA-(1->4)-alpha-D-GlcNAc-1-diphospho-ditrans,octacis-undecaprenol + dTDP-4-acetamido-4,6-dideoxy-D-galactose in the intracellular. MNXR61951_i (EC 2.4.1.-), no gene assigned.
- H(+) + AMP + cyclohexane-1-carboxyl-CoA + 2 phosphate <=> CoA + H2O + ATP + cyclohexanecarboxylate in the intracellular. MNXR62097_i, encoded by MetaCyc_GHQA_1792_MONOMER.
- CMP + H2O <=> cytidine + phosphate in the intracellular. RXN-14026, no gene assigned.
- N-acetyl-beta-D-glucosamine + 1,6-anhydro-N-acetyl-beta-muramate <=> N-acetyl-β-D-glucosamine(anhydrous)-N-acetylmuramate + H2O in the intracellular. MNXR63890_i (EC 3.2.1.52), encoded by MetaCyc_GHQA_3066_MONOMER.
- GlcNAc-1,6-anhMurNAc-L-Ala-γ-D-Glu-DAP-D-Ala + H2O <=> N-acetyl-β-D-glucosamine(anhydrous)-N-acetylmuramate + L-alanyl-gamma-D-glutamyl-meso-diaminopimelate-D-alanine in the intracellular. MNXR24228_i (EC 3.5.1.28), encoded by MetaCyc_GHQA_2437_MONOMER or MetaCyc_GHQA_3323_MONOMER.
- H2O + an N-acetyl-D-galactosalaminyl-[glycoprotein] <=> Polysaccharide + N-acetyl-beta-D-galactosamine in the intracellular. MNXR62415_i (EC 3.2.1.52), encoded by MetaCyc_GHQA_3066_MONOMER.
- peptidylproline (ω = 180) <=> peptidylproline (ω = 0) in the intracellular. MNXR49336_i (EC 5.2.1.8), encoded by MetaCyc_GHQA_2668_MONOMER or MetaCyc_GHQA_3094_MONOMER or MetaCyc_GHQA_3212_MONOMER.
- H(+) + CoA + 3-hydroxy-2-isobutyrate <=> 3-hydroxy-2-methylpropanoyl-CoA(4-) + H2O in the intracellular. 3-Hydroxy-2-methylpropanoyl-CoA hydrolase (EC 3.1.2.4), encoded by MetaCyc_GHQA_2935_MONOMER.
- H2O + methylacrylyl-CoA <=> 3-hydroxy-2-methylpropanoyl-CoA(4-) in the intracellular. MNXR62029_i (EC 4.2.1.17), encoded by MetaCyc_GHQA_225_MONOMER or MetaCyc_GHQA_371_MONOMER or MetaCyc_GHQA_481_MONOMER or MetaCyc_GHQA_488_MONOMER or MetaCyc_GHQA_576_MONOMER or MetaCyc_GHQA_649_MONOMER or MetaCyc_GHQA_820_MONOMER or MetaCyc_GHQA_821_MONOMER or MetaCyc_GHQA_861_MONOMER or MetaCyc_GHQA_1030_MONOMER or MetaCyc_GHQA_1040_MONOMER or MetaCyc_GHQA_1075_MONOMER or MetaCyc_GHQA_1136_MONOMER or MetaCyc_GHQA_1381_MONOMER or MetaCyc_GHQA_1420_MONOMER or MetaCyc_GHQA_1585_MONOMER or MetaCyc_GHQA_1704_MONOMER or MetaCyc_GHQA_1798_MONOMER or MetaCyc_GHQA_1802_MONOMER or MetaCyc_GHQA_1820_MONOMER or MetaCyc_GHQA_2650_MONOMER or MetaCyc_GHQA_2666_MONOMER or MetaCyc_GHQA_2670_MONOMER or MetaCyc_GHQA_2672_MONOMER or MetaCyc_GHQA_2935_MONOMER or MetaCyc_GHQA_2972_MONOMER or MetaCyc_GHQA_3301_MONOMER or MetaCyc_GHQA_3302_MONOMER or MetaCyc_GHQA_3707_MONOMER.
- beta-lactam + H2O <=> a substituted β-amino acid in the intracellular. beta-Lactamhydrolase (EC 3.5.2.6), encoded by MetaCyc_GHQA_782_MONOMER or MetaCyc_GHQA_843_MONOMER or MetaCyc_GHQA_844_MONOMER or MetaCyc_GHQA_1401_MONOMER or MetaCyc_GHQA_3058_MONOMER.
- cyclobutadipyrimidine <=> DNA-Adjacent-Pyrimidines in the intracellular. MNXR61929_i (EC 4.1.99.3), encoded by MetaCyc_GHQA_520_MONOMER.
- H2O + 1D-myo-inositol (2) monophosphate <=> myo-inositol + phosphate in the intracellular. MNXR63326_i, no gene assigned.
- H2O + myo-inositol monophosphate <=> myo-inositol + phosphate in the intracellular. MNXR37344_i (EC 3.1.3.25), encoded by MetaCyc_GHQA_3329_MONOMER or MetaCyc_GHQA_640_MONOMER or MetaCyc_GHQA_2127_MONOMER.
- H2O + 1D-myo-inositol 6-phosphate(2-) <=> myo-inositol + phosphate in the intracellular. MNXR58022_i (EC 3.1.3.25), encoded by MetaCyc_GHQA_3329_MONOMER.
- myo-inositol + phosphate <=> 1D-myo-inositol (5)-monophosphate + H2O in the intracellular. MNXR62244_i (EC 3.1.3.25), encoded by MetaCyc_GHQA_3329_MONOMER.
- S-methyl-5-thio-D-ribulose 1-phosphate(2-) <=> 1-methylthio-xylulose 5-phosphate: C6H11O7PS in the intracellular. RXN-14006, no gene assigned.
- H2O + 3-β-hydroxyandrost-5-en-17-one 3-sulfate <=> 3 H(+) + dehydroepiandrosterone + sulfate in the intracellular. MNXR38070_i (EC 3.1.6.2), encoded by MetaCyc_GHQA_366_MONOMER.
- 6 H(+) + 5-hydroxy-6-methylpyridine-3,4-dicarboxylate <=> 5-formyl-3-hydroxy-2-methylpyidine-4-carboxylate + H2O in the intracellular. MNXR23441_i, no gene assigned.
- H(+) + 4-pyridoxate <=> 5-formyl-3-hydroxy-2-methylpyidine-4-carboxylate in the intracellular. MNXR23442_i, no gene assigned.
- H2O + phosphatidylglycerophosphate (1-octadecenoyl(9Z), 2-palmitoyl) <=> phosphate + 1-18:1-2-16:0-phosphatidylglycerol in the intracellular. MNXR62919_i (EC 3.1.3.27), encoded by MetaCyc_GHQA_3177_MONOMER.
- H2O + a protein-L-tyrosine phosphate <=> a [protein]-L-tyrosine + phosphate in the intracellular. MNXR20666_i (EC 3.1.3.48), encoded by MetaCyc_GHQA_531_MONOMER or MetaCyc_GHQA_1460_MONOMER.
- H(+) + ADP + a protein-L-tyrosine phosphate <=> ATP + a [protein]-L-tyrosine in the intracellular. MNXR19561_i (EC 2.7.10.1, 2.7.10.2), encoded by MetaCyc_GHQA_1932_MONOMER or MetaCyc_GHQA_3040_MONOMER.
- trehalose-trans-methoxy-mono-mycolate + phosphate <=> 6-O-trans-methoxy-mycolyl-trehalose-6-phosphate + H2O in the intracellular. MNXR24434_i (EC 3.1.3.12), encoded by MetaCyc_GHQA_311_MONOMER.
- trehalose-cis-methoxy-mono-mycolate + phosphate <=> 6-O-cis-methoxy-mycolyl-trehalose-6-phosphate + H2O in the intracellular. MNXR24433_i (EC 3.1.3.12), encoded by MetaCyc_GHQA_311_MONOMER.
- H(+) + a kanamycin-3-phosphate + ADP <=> kanamycins + ATP in the intracellular. MNXR20475_i (EC 2.7.1.95), encoded by MetaCyc_GHQA_22_MONOMER or MetaCyc_GHQA_136_MONOMER or MetaCyc_GHQA_373_MONOMER or MetaCyc_GHQA_376_MONOMER or MetaCyc_GHQA_628_MONOMER or MetaCyc_GHQA_659_MONOMER or MetaCyc_GHQA_2530_MONOMER or MetaCyc_GHQA_3119_MONOMER.
- trehalose-trans-keto-mono-mycolate + phosphate <=> 6-O-trans-keto-mycolyl-trehalose-6-phosphate + H2O in the intracellular. MNXR24436_i (EC 3.1.3.12), encoded by MetaCyc_GHQA_311_MONOMER.
- ATP + protein polypeptide chain <=> a phosphoprotein + ADP in the intracellular. ATP:protein phosphotransferase (EC 2.7.1.13, 2.7.11.1, 2.7.11.10, 2.7.11.11, 2.7.11.12, 2.7.11.13, 2.7.11.17, 2.7.11.21, 2.7.11.22, 2.7.11.24, 2.7.11.25, 2.7.11.30, 2.7.11.8, 2.7.11.9, 2.7.12.1, 2.7.12.2), encoded by MetaCyc_GHQA_114_MONOMER.
- alpha,alpha'-trehalose 6-mycolate + phosphate <=> 6-O-mycolyl-trehalose-6-phosphate + H2O in the intracellular. MNXR24432_i (EC 3.1.3.12), encoded by MetaCyc_GHQA_311_MONOMER.
- trehalose-cis-keto-mono-mycolate + phosphate <=> 6-O-cis-keto-mycolyl-trehalose-6-phosphate + H2O in the intracellular. MNXR24435_i (EC 3.1.3.12), encoded by MetaCyc_GHQA_311_MONOMER.
- a tRNA pseudouridine38-40 <=> a tRNA uridine38-40 in the intracellular. MNXR48354_i (EC 5.4.99.12), encoded by MetaCyc_GHQA_2801_MONOMER or MetaCyc_GHQA_3676_MONOMER or MetaCyc_GHQA_268_MONOMER.
- a 3' half-tRNA molecule with a hydroxyl on its 5' end <=> a ligated tRNA in the intracellular. MNXR24190_i (EC 6.5.1.-), encoded by MetaCyc_GHQA_1407_MONOMER.
- H2O + 4-coumaroyl-CoA <=> 3-(4-hydroxyphenyl)-3-hydroxy-propionyl-CoA in the intracellular. MNXR21330_i (EC 4.2.1.17), encoded by MetaCyc_GHQA_225_MONOMER or MetaCyc_GHQA_371_MONOMER or MetaCyc_GHQA_481_MONOMER or MetaCyc_GHQA_488_MONOMER or MetaCyc_GHQA_576_MONOMER or MetaCyc_GHQA_649_MONOMER or MetaCyc_GHQA_820_MONOMER or MetaCyc_GHQA_821_MONOMER or MetaCyc_GHQA_861_MONOMER or MetaCyc_GHQA_1030_MONOMER or MetaCyc_GHQA_1040_MONOMER or MetaCyc_GHQA_1075_MONOMER or MetaCyc_GHQA_1136_MONOMER or MetaCyc_GHQA_1381_MONOMER or MetaCyc_GHQA_1420_MONOMER or MetaCyc_GHQA_1585_MONOMER or MetaCyc_GHQA_1704_MONOMER or MetaCyc_GHQA_1798_MONOMER or MetaCyc_GHQA_1802_MONOMER or MetaCyc_GHQA_1820_MONOMER or MetaCyc_GHQA_2650_MONOMER or MetaCyc_GHQA_2666_MONOMER or MetaCyc_GHQA_2670_MONOMER or MetaCyc_GHQA_2672_MONOMER or MetaCyc_GHQA_2935_MONOMER or MetaCyc_GHQA_2972_MONOMER or MetaCyc_GHQA_3301_MONOMER or MetaCyc_GHQA_3302_MONOMER or MetaCyc_GHQA_3707_MONOMER.
- H(+) + serine zwitterion + phosphate <=> H(+) + O-phosphonatooxyserine(2-) + H2O in the intracellular. MNXR56429_i (EC 3.1.3.3), encoded by MetaCyc_GHQA_2490_MONOMER.
- a plasmin <=> a plasminogen in the intracellular. MNXR19895_i (EC 3.4.21.68, 3.4.21.73), encoded by MetaCyc_GHQA_1480_MONOMER.
- single-stranded DNA <=> a short RNA Segment in the intracellular. MNXR63873_i (EC 2.7.7.-), encoded by MetaCyc_GHQA_2344_MONOMER.
- a protein with oxidized disulfide bonds <=> a protein with reduced sulfide groups in the intracellular. MNXR20312_i, encoded by MetaCyc_GHQA_170_MONOMER or MetaCyc_GHQA_1395_MONOMER or MetaCyc_GHQA_1692_MONOMER or MetaCyc_GHQA_2682_MONOMER or MetaCyc_GHQA_3125_MONOMER or MetaCyc_GHQA_3695_MONOMER or MetaCyc_GHQA_3696_MONOMER.
- starch + H2O <=> a large-branched glucan in the intracellular. MNXR22478_i (EC 3.2.1.1), encoded by MetaCyc_GHQA_549_MONOMER or MetaCyc_GHQA_2992_MONOMER.
- a complement 5 α chain <=> a complement C5 α' chain + a C5a anaphylatoxin in the intracellular. MNXR19887_i (EC 3.4.21.43, 3.4.21.47), encoded by MetaCyc_GHQA_14_MONOMER.
- glycolaldehyde + 2-amino-6-(hydroxymethyl)-7,8-dihydropteridin-4-ol <=> 7,8-dihydromonapterin in the intracellular. MNXR62226_i (EC 4.1.2.25), encoded by MetaCyc_GHQA_2305_MONOMER.
- double-stranded DNA <=> a 5'-phosphooligonucleotide in the intracellular. MNXR63859_i (EC 3.1.11.5), encoded by MetaCyc_GHQA_1240_MONOMER or MetaCyc_GHQA_3555_MONOMER.
- a cis-Δ3-decenoyl-[acp] <=> a trans-Δ2-decenoyl-[acp] in the intracellular. MNXR20037_i (EC 5.3.3.14), no gene assigned.
- ADP + single-stranded DNA + phosphate <=> a supercoiled duplex DNA + ATP in the intracellular. MNXR63871_i, encoded by MetaCyc_GHQA_437_MONOMER or MetaCyc_GHQA_2464_MONOMER or MetaCyc_GHQA_3033_MONOMER or MetaCyc_GHQA_3122_MONOMER or MetaCyc_GHQA_3453_MONOMER or MetaCyc_GHQA_3521_MONOMER.
- a DNA containing a apyrimidinic site <=> a damaged DNA pyrimidine in the intracellular. MNXR24138_i (EC 4.2.99.18), encoded by MetaCyc_GHQA_3614_MONOMER.
- H2O + Asn-tRNA(Asn) <=> 2 H(+) + L-asparagine zwitterion + tRNA(Asn) in the intracellular. MNXR62606_i (EC 3.1.1.29), encoded by MetaCyc_GHQA_2284_MONOMER.
- a 3'-terminal unsaturated sugar + a 5'-phosphopolynucleotide <=> a DNA containing abasic site in the intracellular. MNXR20028_i (EC 4.2.99.18), encoded by MetaCyc_GHQA_3614_MONOMER.
- H2O + 3-trans,5-cis-tetradecadienoyl-CoA <=> H(+) + CoA + 3-trans,5-cis-tetradecadienoate in the intracellular. MNXR63918_i (EC 3.1.2.-), no gene assigned.
- H2O + N-substituted aminoacyl-tRNA <=> an N-substituted amino acid + polynucleotide in the intracellular. MNXR61873_i (EC 3.1.1.29), encoded by MetaCyc_GHQA_2284_MONOMER.
- polynucleotide <=> tRNA containing 5,6-dihydrouridine in the intracellular. MNXR63853_i, encoded by MetaCyc_GHQA_1062_MONOMER.
- Leu-tRNA(Leu) + protein polypeptide chain <=> L-leucyl-protein + polynucleotide in the intracellular. L-Leucyl-tRNA:protein leucyltransferase (EC 2.3.2.6), encoded by MetaCyc_GHQA_3340_MONOMER.
- 3-trans,5-cis-tetradecadienoyl-CoA <=> 2-trans,5-cis-tetradecadienoyl-CoA in the intracellular. MNXR63919_i, no gene assigned.
- H2O + 2-trans,5-cis-tetradecadienoyl-CoA <=> 3-hydroxy-5-cis-tetradecenoyl-CoA in the intracellular. MNXR24269_i, encoded by MetaCyc_GHQA_225_MONOMER or MetaCyc_GHQA_371_MONOMER or MetaCyc_GHQA_481_MONOMER or MetaCyc_GHQA_488_MONOMER or MetaCyc_GHQA_576_MONOMER or MetaCyc_GHQA_649_MONOMER or MetaCyc_GHQA_820_MONOMER or MetaCyc_GHQA_821_MONOMER or MetaCyc_GHQA_861_MONOMER or MetaCyc_GHQA_1030_MONOMER or MetaCyc_GHQA_1040_MONOMER or MetaCyc_GHQA_1075_MONOMER or MetaCyc_GHQA_1136_MONOMER or MetaCyc_GHQA_1381_MONOMER or MetaCyc_GHQA_1420_MONOMER or MetaCyc_GHQA_1585_MONOMER or MetaCyc_GHQA_1704_MONOMER or MetaCyc_GHQA_1798_MONOMER or MetaCyc_GHQA_1802_MONOMER or MetaCyc_GHQA_1820_MONOMER or MetaCyc_GHQA_2650_MONOMER or MetaCyc_GHQA_2666_MONOMER or MetaCyc_GHQA_2670_MONOMER or MetaCyc_GHQA_2672_MONOMER or MetaCyc_GHQA_2935_MONOMER or MetaCyc_GHQA_2972_MONOMER or MetaCyc_GHQA_3301_MONOMER or MetaCyc_GHQA_3302_MONOMER or MetaCyc_GHQA_3707_MONOMER.
- a DNA containing 6-O-methylguanine + peptidyl-cysteine <=> DNA (without 6-O-methylguanine) + a protein-S-methyl-L-cysteine in the intracellular. MNXR61487_i (EC 2.1.1.63), encoded by MetaCyc_GHQA_43_MONOMER or MetaCyc_GHQA_744_MONOMER or MetaCyc_GHQA_3531_MONOMER.
- a (R)-3-hydroxycerotoyl-[acp] <=> a trans-hexacos-2-enoyl-[acp] + H2O in the intracellular. MNXR20822_i (EC 2.3.1.-), no gene assigned.
- DNA combined with exogenous DNA to form a recombinational junction <=> resolution of recombinational junction formation of two intact strands in the intracellular. MNXR19655_i (EC 3.1.22.4), encoded by MetaCyc_GHQA_2876_MONOMER or MetaCyc_GHQA_2141_MONOMER.
- H(+) + N-carbamoylglycine <=> hydantoin + H2O in the intracellular. MNXR10991_i (EC 3.5.2.2), encoded by MetaCyc_GHQA_1162_MONOMER.
- H(+) + N-carbamoylputrescinium(1+) + phosphate <=> putrescine + carbamoyl phosphate(2-) in the intracellular. Carbamoyl-phosphate:putrescine carbamoyltransferase (EC 2.1.3.6), encoded by MetaCyc_GHQA_1155_MONOMER.
- a (R)-3-hydroxylignoceroyl-[acp] <=> a trans-tetracos-2-enoyl-[acp] + H2O in the intracellular. MNXR24544_i (EC 2.3.1.-), no gene assigned.
- H2O + adenosine 3',5'-bisphosphate <=> AMP + phosphate in the intracellular. Adenosine 3',5'-bisphosphate 3'-phosphohydrolase (EC 3.1.3.7), encoded by MetaCyc_GHQA_2199_MONOMER.
- a (R)-3-hydroxyarachidoyl-[acp] <=> a trans-eicos-2-enoyl-[acp] + H2O in the intracellular. MNXR24494_i (EC 2.3.1.-), no gene assigned.
- H2O + (4R)-limonene 1alpha,2alpha-epoxide <=> (1S,2S,4R)-limonene-1,2-diol in the intracellular. MNXR9823_i (EC 3.3.2.8), encoded by MetaCyc_GHQA_1151_MONOMER.
- limonene 1,2-epoxide + H2O <=> limonene-1,2-diol in the intracellular. MNXR6608_i (EC 3.3.2.8), encoded by MetaCyc_GHQA_1151_MONOMER.
- (6R)-5,10-methenyltetrahydrofolate + ADP + phosphate <=> (6S)-5-formyltetrahydrofolate(2-) + ATP in the intracellular. MNXR2316_i (EC 6.3.3.2), encoded by MetaCyc_GHQA_2137_MONOMER.
- H2O + hyaluronate <=> hyaluronate β1,4 oligosaccharide in the intracellular. MNXR36895_i (EC 3.2.1.36), encoded by MetaCyc_GHQA_1668_MONOMER.
- H2O + chondroitin sulfate <=> chondroitin sulfate disaccharide in the intracellular. MNXR37434_i (EC 3.2.1.35), encoded by MetaCyc_GHQA_1668_MONOMER.
- H2O + dermatan sulfate <=> dermatan sulfate disaccharide in the intracellular. MNXR37433_i (EC 3.2.1.35), encoded by MetaCyc_GHQA_1668_MONOMER.
- H2O + hyaluronate <=> hyaluronate in the intracellular. MNXR36894_i (EC 3.2.1.35), encoded by MetaCyc_GHQA_1668_MONOMER.
- cholest-4-en-3-one <=> cholest-5-en-3-one in the intracellular. MNXR22310_i (EC 5.3.3.1), encoded by MetaCyc_GHQA_1524_MONOMER.
- glycine + L-tyrosine zwitterion + L-aspartate(1-) + L-lysinium(1+) + L-threonine zwitterion + L-isoleucine zwitterion + L-leucine zwitterion + L-valine zwitterion + L-argininium(1+) + L-asparagine zwitterion + glutamate(1-) + L-glutamine zwitterion + L-proline + L-histidine zwitterion + L-alanine zwitterion + L-serine + L-cysteine zwitterion + L-methionine zwitterion + L-phenylalanine + L-tryptophan zwitterion + AMP + GMP(3-) + CMP + UMP(2-) + dAMP + dGMP(2-) + dCMP(2-) + dTMP + glycogen + ATP => ADP + phosphate + biomass in the biomass. BIOMASS_REACTION, no gene assigned.
- H(+) + 5-(methylsulfanyl)-2,3-dioxopentyl phosphate(2-) <=> 5-(methylsulfanyl)-2,3-dioxopentyl phosphate(2-) in the intracellular. MNXR20759_i (EC 5.3.2.5), encoded by MetaCyc_GHQA_1880_MONOMER.
- (3E)-5-oxopent-3-ene-1,2,5-tricarboxylate <=> (3E)-5-oxopent-3-ene-1,2,5-tricarboxylate in the intracellular. MNXR6708_i (EC 5.3.3.10), encoded by MetaCyc_GHQA_1814_MONOMER.
- H(+) + isobutyryl-CoA + FAD <=> H(+) + FADH2 + methylacrylyl-CoA in the intracellular. MNXR62024_i (EC 1.3.8.-), encoded by MetaCyc_GHQA_2934_MONOMER.
- polypeptide <=> 2 polypeptide in the intracellular. MNXR19827_i (EC 3.4.11.-, 3.4.11.2, 3.4.21.-), encoded by MetaCyc_GHQA_969_MONOMER.
- a 2-deoxy-D-ribosyl-base + nucleobase <=> a 2-deoxy-D-ribosyl-base + nucleobase in the intracellular. MNXR62052_i (EC 2.4.2.6), encoded by MetaCyc_GHQA_342_MONOMER.
- ATP + long chain polyphosphate <=> long chain polyphosphate + ADP in the intracellular. MNXR20651_i (EC 2.7.4.1), encoded by MetaCyc_GHQA_3372_MONOMER.